One subsystem of Model Exported from COBRA Toolbox (emilpaulitz/PCM), a genome-scale metabolic model of an organism or community that the file does not name: 33 reactions and 19 genes.

reaction | equation | compartment | EC | gene rule | PMID
Pyr kinase | Adenosine 5-diphosphate + Phosphoenolpyruvate + H+, proton + 0.00453322 prot_G00100 + 0.00474052 prot_G00932 -> Adenosine 5-triphosphate + Pyruvate | chloroplast | 2.7.1.40 | ATKyr_1_1G38990 and ATKyr_1_3G32170 | -
Ru5P kinase | Adenosine 5-triphosphate + Ribulose 5-phosphate + 0.0168559 prot_G00261 -> Adenosine 5-diphosphate + H+, proton + Ribulose 1,5-bisphosphate | chloroplast | 2.7.1.19 | ATKyr_1_1G38610 | -
Pyr kinase | Adenosine 5-diphosphate + Phosphoenolpyruvate + H+, proton + 0.00474052 prot_G00932 + 0.00459929 prot_G01538 -> Adenosine 5-triphosphate + Pyruvate | chloroplast | 2.7.1.40 | ATKyr_1_3G32170 and ATKyr_1_5G51820 | -
D-Fructose 6-phosphate:D-glyceraldehyde-3-phosphate glycolaldehyde transferase (reversible) | 2 H+, proton + Xylulose 5-phosphate + Erythrose 4-phosphate + 0.173307 prot_G00522 -> D-Fructose 6-phosphate + Glyceraldehyde 3-phosphate | chloroplast | 2.2.1.1 | ATKyr_1_2G45670 | -
D-Fructose 6-phosphate:D-glyceraldehyde-3-phosphate glycolaldehyde transferase | D-Fructose 6-phosphate + Glyceraldehyde 3-phosphate + 0.173307 prot_G00522 -> 2 H+, proton + Xylulose 5-phosphate + Erythrose 4-phosphate | chloroplast | 2.2.1.1 | ATKyr_1_2G45670 | -
D-Fructose 6-phosphate:D-glyceraldehyde-3-phosphate glycolaldehyde transferase (reversible) | 2 H+, proton + Xylulose 5-phosphate + Erythrose 4-phosphate + 0.173354 prot_G00903 -> D-Fructose 6-phosphate + Glyceraldehyde 3-phosphate | chloroplast | 2.2.1.1 | ATKyr_1_3G55550 | -
D-Fructose 6-phosphate:D-glyceraldehyde-3-phosphate glycolaldehyde transferase | D-Fructose 6-phosphate + Glyceraldehyde 3-phosphate + 0.173354 prot_G00903 -> 2 H+, proton + Xylulose 5-phosphate + Erythrose 4-phosphate | chloroplast | 2.2.1.1 | ATKyr_1_3G55550 | -
sedoheptulose-7-phosphate:D-glyceraldehyde-3-phosphate glyceronetransferase | 2 H+, proton + Glyceraldehyde 3-phosphate + Sedoheptulose 7-phosphate + 0.850897 prot_G01338 -> D-Fructose 6-phosphate + Erythrose 4-phosphate | chloroplast | 2.2.1.2 | ATKyr_1_5G21210 | -
sedoheptulose-7-phosphate:D-glyceraldehyde-3-phosphate glyceronetransferase (reversible) | D-Fructose 6-phosphate + Erythrose 4-phosphate + 0.496039 prot_G01338 -> 2 H+, proton + Glyceraldehyde 3-phosphate + Sedoheptulose 7-phosphate | chloroplast | 2.2.1.2 | ATKyr_1_5G21210 | -
D-Ribulose-5-phosphate 3-epimerase (reversible) | Xylulose 5-phosphate + 0.000975235 prot_G01289 -> Ribulose 5-phosphate | chloroplast | 5.1.3.1 | ATKyr_1_5G60110 | -
D-Ribulose-5-phosphate 3-epimerase | Ribulose 5-phosphate + 0.000975235 prot_G01289 -> Xylulose 5-phosphate | chloroplast | 5.1.3.1 | ATKyr_1_5G60110 | -
RuBisCO | H2O, water + Ribulose 1,5-bisphosphate + CO2, carbon dioxide + 1.14905 prot_G00267 + 2.68069 prot_G01653 -> 2 H+, proton + 2 3-Phosphoglycerate + rubisco carboxylation/oxygenation constraint | chloroplast | 4.1.1.39 | ATKyr_1_CG10260 and ATKyr_1_1G59830 | -
D-phosphoglycerate 2,3-phosphomutase (reversible) | 3-Phosphoglycerate + 0.0163941 prot_G00154 -> 2-Phosphoglycerate | chloroplast | 5.4.2.11, 5.4.2.12 | ATKyr_1_1G30620 | -
2-phospho-D-glycerate hydro-lyase (phosphoenolpyruvate-forming) | 2-Phosphoglycerate + 0.0517645 prot_G00123 -> H2O, water + Phosphoenolpyruvate | chloroplast | 4.2.1.11 | ATKyr_1_1G66370 | -
2-phospho-D-glycerate hydro-lyase (phosphoenolpyruvate-forming) (reversible) | H2O, water + Phosphoenolpyruvate + 0.349452 prot_G00123 -> 2-Phosphoglycerate | chloroplast | 4.2.1.11 | ATKyr_1_1G66370 | -
D-phosphoglycerate 2,3-phosphomutase | 2-Phosphoglycerate + 0.00271528 prot_G00154 -> 3-Phosphoglycerate | chloroplast | 5.4.2.11, 5.4.2.12 | ATKyr_1_1G30620 | -
D-phosphoglycerate 2,3-phosphomutase (reversible) | 3-Phosphoglycerate + 0.016358 prot_G00329 -> 2-Phosphoglycerate | chloroplast | 5.4.2.11, 5.4.2.12 | ATKyr_1_1G70250 | -
D-phosphoglycerate 2,3-phosphomutase | 2-Phosphoglycerate + 0.00270929 prot_G00329 -> 3-Phosphoglycerate | chloroplast | 5.4.2.11, 5.4.2.12 | ATKyr_1_1G70250 | -
RuBisCO | H2O, water + Ribulose 1,5-bisphosphate + CO2, carbon dioxide + 1.14932 prot_G01280 + 3.0458 prot_G01591 -> 2 H+, proton + 2 3-Phosphoglycerate + rubisco carboxylation/oxygenation constraint | chloroplast | 4.1.1.39 | ATKyr_1_CG10390 and ATKyr_1_5G38030 | -
RuBisCO | H2O, water + Ribulose 1,5-bisphosphate + CO2, carbon dioxide + 1.15244 prot_G01442 + 3.0458 prot_G01647 -> 2 H+, proton + 2 3-Phosphoglycerate + rubisco carboxylation/oxygenation constraint | chloroplast | 4.1.1.39 | ATKyr_1_CG10510 and ATKyr_1_5G38010 | -
RuBisCO | H2O, water + Ribulose 1,5-bisphosphate + CO2, carbon dioxide + 1.15461 prot_G01501 + 3.0458 prot_G01647 -> 2 H+, proton + 2 3-Phosphoglycerate + rubisco carboxylation/oxygenation constraint | chloroplast | 4.1.1.39 | ATKyr_1_CG10510 and ATKyr_1_5G38020 | -
RuBisCO | H2O, water + Ribulose 1,5-bisphosphate + CO2, carbon dioxide + 1.14932 prot_G01280 + 3.0458 prot_G01647 -> 2 H+, proton + 2 3-Phosphoglycerate + rubisco carboxylation/oxygenation constraint | chloroplast | 4.1.1.39 | ATKyr_1_CG10510 and ATKyr_1_5G38030 | -
RuBisCO | H2O, water + Ribulose 1,5-bisphosphate + CO2, carbon dioxide + 1.15244 prot_G01442 + 3.0458 prot_G01595 -> 2 H+, proton + 2 3-Phosphoglycerate + rubisco carboxylation/oxygenation constraint | chloroplast | 4.1.1.39 | ATKyr_1_CG10600 and ATKyr_1_5G38010 | -
RuBisCO | H2O, water + Ribulose 1,5-bisphosphate + CO2, carbon dioxide + 1.15461 prot_G01501 + 3.0458 prot_G01595 -> 2 H+, proton + 2 3-Phosphoglycerate + rubisco carboxylation/oxygenation constraint | chloroplast | 4.1.1.39 | ATKyr_1_CG10600 and ATKyr_1_5G38020 | -
RuBisCO | H2O, water + Ribulose 1,5-bisphosphate + CO2, carbon dioxide + 1.14932 prot_G01280 + 3.0458 prot_G01595 -> 2 H+, proton + 2 3-Phosphoglycerate + rubisco carboxylation/oxygenation constraint | chloroplast | 4.1.1.39 | ATKyr_1_CG10600 and ATKyr_1_5G38030 | -
RuBisCO | H2O, water + Ribulose 1,5-bisphosphate + CO2, carbon dioxide + 1.14905 prot_G00267 + 3.0458 prot_G01591 -> 2 H+, proton + 2 3-Phosphoglycerate + rubisco carboxylation/oxygenation constraint | chloroplast | 4.1.1.39 | ATKyr_1_CG10390 and ATKyr_1_1G59830 | -
RuBisCO | H2O, water + Ribulose 1,5-bisphosphate + CO2, carbon dioxide + 1.14905 prot_G00267 + 3.0458 prot_G01647 -> 2 H+, proton + 2 3-Phosphoglycerate + rubisco carboxylation/oxygenation constraint | chloroplast | 4.1.1.39 | ATKyr_1_CG10510 and ATKyr_1_1G59830 | -
RuBisCO | H2O, water + Ribulose 1,5-bisphosphate + CO2, carbon dioxide + 1.14905 prot_G00267 + 3.0458 prot_G01595 -> 2 H+, proton + 2 3-Phosphoglycerate + rubisco carboxylation/oxygenation constraint | chloroplast | 4.1.1.39 | ATKyr_1_CG10600 and ATKyr_1_1G59830 | -
RuBisCO | H2O, water + Ribulose 1,5-bisphosphate + CO2, carbon dioxide + 1.15244 prot_G01442 + 2.68069 prot_G01653 -> 2 H+, proton + 2 3-Phosphoglycerate + rubisco carboxylation/oxygenation constraint | chloroplast | 4.1.1.39 | ATKyr_1_CG10260 and ATKyr_1_5G38010 | -
RuBisCO | H2O, water + Ribulose 1,5-bisphosphate + CO2, carbon dioxide + 1.15461 prot_G01501 + 2.68069 prot_G01653 -> 2 H+, proton + 2 3-Phosphoglycerate + rubisco carboxylation/oxygenation constraint | chloroplast | 4.1.1.39 | ATKyr_1_CG10260 and ATKyr_1_5G38020 | -
RuBisCO | H2O, water + Ribulose 1,5-bisphosphate + CO2, carbon dioxide + 1.14932 prot_G01280 + 2.68069 prot_G01653 -> 2 H+, proton + 2 3-Phosphoglycerate + rubisco carboxylation/oxygenation constraint | chloroplast | 4.1.1.39 | ATKyr_1_CG10260 and ATKyr_1_5G38030 | -
RuBisCO | H2O, water + Ribulose 1,5-bisphosphate + CO2, carbon dioxide + 1.15244 prot_G01442 + 3.0458 prot_G01591 -> 2 H+, proton + 2 3-Phosphoglycerate + rubisco carboxylation/oxygenation constraint | chloroplast | 4.1.1.39 | ATKyr_1_CG10390 and ATKyr_1_5G38010 | -
RuBisCO | H2O, water + Ribulose 1,5-bisphosphate + CO2, carbon dioxide + 1.15461 prot_G01501 + 3.0458 prot_G01591 -> 2 H+, proton + 2 3-Phosphoglycerate + rubisco carboxylation/oxygenation constraint | chloroplast | 4.1.1.39 | ATKyr_1_CG10390 and ATKyr_1_5G38020 | -

Genes: ATKyr_1_1G38990, ATKyr_1_3G32170, ATKyr_1_5G51820, ATKyr_1_1G66370, ATKyr_1_2G45670, ATKyr_1_3G55550, ATKyr_1_1G30620, ATKyr_1_1G70250, ATKyr_1_5G60110, ATKyr_1_5G21210, ATKyr_1_CG10260, ATKyr_1_1G59830, ATKyr_1_CG10390, ATKyr_1_5G38030, ATKyr_1_CG10510, ATKyr_1_5G38010, ATKyr_1_5G38020, ATKyr_1_CG10600, ATKyr_1_1G38610

Subsystem: MetaCyc:Rubisco shunt